Ether lipid metabolism in [Clostridium] sp. 44 14 & CAG:277 (metagenomic species pangenome msp_0247)
Subsystem of Gut microbiome atlas model msp_0247, a genome-scale metabolic model of [Clostridium] sp. 44 14 & CAG:277 (metagenomic species pangenome msp_0247). It holds 3 reactions.
The model file names no subsystems; reactions are grouped by the subsystem or pathway that their identifiers have in BiGG, VMH, KEGG or MetaCyc, so a group may be only a fragment of its pathway.

- Acyl-CoA + 1-Alkyl-sn-glycero-3-phosphate -> CoA + 2-Acyl-1-alkyl-sn-glycero-3-phosphate in the cytosol. Acetyl-CoA:1-alkyl-sn-glycero-3-phosphate 2-O-acetyltransferase (EC 2.3.1.51), no gene assigned.
- H2O + Plasmenylethanolamine -> Carboxylic acid + H+ + 1-Alkenylglycerophosphoethanolamine in the cytosol. Plasmenylethanolamine 2-acylhydrolase (EC 3.1.1.4), no gene assigned.
- H2O + 1-Radyl-2-acyl-sn-glycero-3-phosphocholine -> Carboxylic acid + H+ + 1-Alkyl-sn-glycero-3-phosphocholine in the cytosol. Plasmanylcholine 2-acylhydrolase (EC 3.1.1.4), no gene assigned.